# DNA replication - Pedobacter sp. WC2423
KEGG pathway pedo03030
Organism: Pedobacter sp. WC2423 (Prokaryotes > Bacteria > Bacteroidota > Pedobacter)
Projected from a reference pathway through KEGG orthologs, so not all of it need apply to this organism.
Only part of this genome's gene assignments is listed here.
Class: Genetic Information Processing > Replication and repair

[Genes]
  ligA (AB3G38_12345): DNA ligase (NAD+) [K01972; EC 6.5.1.2]
  dnaB (AB3G38_05665): replicative DNA helicase [K02314; EC 5.6.2.3]
  dnaG (AB3G38_18265): DNA primase [K02316; EC 2.7.7.101]
  polA (AB3G38_16405): DNA polymerase I [K02335; EC 2.7.7.7]
  dnaE (AB3G38_02715): DNA polymerase III subunit alpha [K02337; EC 2.7.7.7]
  dnaE (AB3G38_04725): DNA polymerase III subunit alpha [K02337; EC 2.7.7.7]
  dnaE (AB3G38_20660): DNA polymerase III subunit alpha [K02337; EC 2.7.7.7]
  dnaN (AB3G38_12150): DNA polymerase III subunit beta [K02338; EC 2.7.7.7]
  holA (AB3G38_21450): DNA polymerase III subunit delta [K02340; EC 2.7.7.7]
  AB3G38_03760: exonuclease domain-containing protein [K02342; EC 2.7.7.7]
  AB3G38_09455: exonuclease domain-containing protein [K02342; EC 2.7.7.7]
  rnhA (AB3G38_10660): ribonuclease HI [K03469; EC 3.1.26.4]
